target_model_Cluster23_nrps (kaist-sbml/gem): Glycolysis/Gluconeogenesis
Organism: an organism or community that the file does not name
20 reactions and 39 genes.

- D-Glycerate 2-phosphate ⇌ H2O + Phosphoenolpyruvate in the cytoplasm. enolase (EC 4.2.1.11), encoded by SAP1_RS18320.
- Phosphoenolpyruvate + ADP + H+ → Pyruvate + ATP in the cytoplasm. pyruvate kinase (EC 2.7.1.40), encoded by SAP1_RS14745 or SAP1_RS32085.
- Pyruvate + CoA + NAD+ → NADH + CO2 + Acetyl-CoA in the cytoplasm. pyruvate dehydrogenase (EC 1.2.1, 1.2.1.51, 1.2.4.1), encoded by SAP1_RS31095 or SAP1_RS29980 or SAP1_RS31095 or SAP1_RS29980 or (SAP1_RS03860 and SAP1_RS37835 and SAP1_RS22710 and SAP1_RS22640) or SAP1_RS17345 or SAP1_RS31110 or SAP1_RS03860 or SAP1_RS11350.
- Pyruvate + Phosphate + ATP → H+ + AMP + Phosphoenolpyruvate + Diphosphate in the cytoplasm. Pyruvate,phosphate dikinase (EC 2.7.9.1), encoded by SAP1_RS29250.
- D-Fructose 1-phosphate ⇌ Dihydroxyacetone phosphate + D-Glyceraldehyde in the cytoplasm. D-Fructose 1-phosphate D-glyceraldehyde-3-phosphate-lyase (EC 4.1.2.13), encoded by SAP1_RS23445.
- D-Fructose 1,6-bisphosphate ⇌ Glyceraldehyde 3-phosphate + Dihydroxyacetone phosphate in the cytoplasm. fructose-bisphosphate aldolase (EC 4.1.2.13), encoded by SAP1_RS23445.
- Dihydroxyacetone phosphate ⇌ Glyceraldehyde 3-phosphate in the cytoplasm. triose-phosphate isomerase (EC 5.3.1.1), encoded by SCO0578 or SAP1_RS32490.
- Glyceraldehyde 3-phosphate + Phosphate + NAD+ ⇌ 3-Phospho-D-glyceroyl phosphate + H+ + NADH in the cytoplasm. glyceraldehyde-3-phosphate dehydrogenase (EC 1.2.1.12, 1.2.1.59), encoded by SAP1_RS32480 or SAP1_RS15590 or SAP1_RS32480 or SAP1_RS15590.
- 3-Phospho-D-glycerate + ATP ⇌ 3-Phospho-D-glyceroyl phosphate + ADP in the cytoplasm. phosphoglycerate kinase (EC 2.7.2.3), encoded by SAP1_RS32485.
- D-Glucose + ATP → D-Glucose 6-phosphate + ADP + H+ in the cytoplasm. glucokinase (D-glucose:ATP) (EC 2.7.1.1, 2.7.1.2), encoded by SAP1_RS11820 or SAP1_RS10465 or SAP1_RS31360 or SAP1_RS07875.
- D-Glucose 6-phosphate ⇌ D-Fructose 6-phosphate in the cytoplasm. glucose-6-phosphate isomerase (EC 5.3.1.9), encoded by SAP1_RS32510 or SAP1_RS09375.
- D-Fructose 6-phosphate + ATP → ADP + H+ + D-Fructose 1,6-bisphosphate in the cytoplasm. phosphofructokinase (EC 2.7.1.11), encoded by SAP1_RS14730 or SAP1_RS36685 or SAP1_RS31405 or SAP1_RS14730 or SAP1_RS36685 or SAP1_RS31405.
- H2O + D-Fructose 1,6-bisphosphate → Phosphate + D-Fructose 6-phosphate in the cytoplasm. fructose-bisphosphatase (EC 3.1.3.11), encoded by SAP1_RS16710.
- D-Glycerate 2-phosphate ⇌ 3-Phospho-D-glycerate in the cytoplasm. phosphoglycerate mutase (EC 5.4.2.1, 5.4.2.11, 5.4.2.12), encoded by SAP1_RS28360 or SCO6818.
- Glycogen → branching glycogen in the cytoplasm. 1,4-alpha-glucan branching enzyme (glycogen -> bglycogen) (EC 2.4.1.18), encoded by SAP1_RS38085 or SAP1_RS38090 or SAP1_RS14645.
- Phosphate + branching glycogen → D-Glucose 1-phosphate in the cytoplasm. glycogen phosphorylase (EC 2.4.1.1), encoded by SAP1_RS14620.
- ATP + H+ + D-Glucose 1-phosphate → ADPglucose + Diphosphate in the cytoplasm. glucose-1-phosphate adenylyltransferase (EC 2.7.7.27), encoded by SAP1_RS37365.
- ADPglucose → Glycogen + ADP + H+ in the cytoplasm. glycogen synthase (ADPGlc) (EC 2.4.1.21), encoded by SAP1_RS37360.
- Phosphate + Glycogen → D-Glucose 1-phosphate in the cytoplasm. glycogen phosphorylase, encoded by SAP1_RS14620.
- branching glycogen → Glycogen in the cytoplasm. glycogen debranching enzyme (bglycogen -> glycogen) (EC 2.4.1.18), encoded by SAP1_RS11330 or SAP1_RS14565 or SAP1_RS11330 or SAP1_RS14565.

Genes: SAP1_RS18320, SAP1_RS23445, SAP1_RS16710, SAP1_RS32480, SAP1_RS15590, SAP1_RS38085, SAP1_RS38090, SAP1_RS14645, SAP1_RS14620, SAP1_RS37360, SAP1_RS11330, SAP1_RS14565, SAP1_RS37365, SAP1_RS11820, SAP1_RS10465, SAP1_RS31360, SAP1_RS07875, SAP1_RS31095, SAP1_RS29980, SAP1_RS03860, SAP1_RS37835, SAP1_RS22710, SAP1_RS22640, SAP1_RS17345, SAP1_RS31110, SAP1_RS11350, SAP1_RS14730, SAP1_RS36685, SAP1_RS31405, SAP1_RS32510, SAP1_RS09375, SAP1_RS32485, SAP1_RS28360, SCO6818, SAP1_RS29250, SAP1_RS14745, SAP1_RS32085, SCO0578, SAP1_RS32490